AGORA2 Eubacterium rectale ERR2221160: Galactose metabolism
Organism: Eubacterium rectale ERR2221160
5 reactions and 11 genes.

1. b-galactosidase (LACZ), EC 3.2.1.23
   H2O + Lactose → D-Galactose + D-glucose  (cytosol)
   Genes: ERR2221160.contigs.RAST.CDS.801 or (ERR2221160.contigs.RAST.CDS.1992 or ERR2221160.contigs.RAST.CDS.1705 or ERR2221160.contigs.RAST.CDS.2485 or ERR2221160.contigs.RAST.CDS.534) or ERR2221160.contigs.RAST.CDS.802

2. Galactokinase (GALK), EC 2.7.1.6
   ATP + D-Galactose → ADP + D-galactopyranose 1-phosphate + H+  (cytosol)
   Genes: ERR2221160.contigs.RAST.CDS.532

3. Galactose-1-Phosphate Uridylyltransferase (GALT), EC 2.7.7.10, 2.7.7.64
   D-galactopyranose 1-phosphate + H+ + UTP ⇌ Diphosphate + UDP-D-galactose(2-)  (cytosol)
   Genes: ERR2221160.contigs.RAST.CDS.531

4. UDPglucose 4-Epimerase (UDPG4E), EC 5.1.3.2
   UDPglucose ⇌ UDP-D-galactose(2-)  (cytosol)
   Genes: ERR2221160.contigs.RAST.CDS.3271 or ERR2221160.contigs.RAST.CDS.3475 or ERR2221160.contigs.RAST.CDS.3281

5. UDPglucose-Hexose-1-Phosphate Uridylyltransferase (UGLT), EC 2.7.7.12
   D-galactopyranose 1-phosphate + UDPglucose ⇌ D-Glucose 1-phosphate + UDP-D-galactose(2-)  (cytosol)

Genes: ERR2221160.contigs.RAST.CDS.532, ERR2221160.contigs.RAST.CDS.531, ERR2221160.contigs.RAST.CDS.801, ERR2221160.contigs.RAST.CDS.1992, ERR2221160.contigs.RAST.CDS.1705, ERR2221160.contigs.RAST.CDS.2485, ERR2221160.contigs.RAST.CDS.534, ERR2221160.contigs.RAST.CDS.802, ERR2221160.contigs.RAST.CDS.3271, ERR2221160.contigs.RAST.CDS.3475, ERR2221160.contigs.RAST.CDS.3281